Lysine biosynthesis in an organism or community that the file does not name
Subsystem of SRR9274669.asm1 (Gibbons-Lab/2021_microbiome_course_data), a genome-scale metabolic model of an organism or community that the file does not name. It holds 5 reactions and 5 genes.
The model file names no subsystems; reactions are grouped by the subsystem or pathway that their identifiers have in BiGG, VMH, KEGG or MetaCyc, so a group may be only a fragment of its pathway.

reaction | equation | compartment | EC | gene rule | PMID
Dihydrodipicolinate reductase (NADH) reversible | 2,3-Dihydrodipicolinate + H+ + Nicotinamide adenine dinucleotide - reduced => Nicotinamide adenine dinucleotide + 2,3,4,5-Tetrahydrodipicolinate | cytosol | 1.3.1.26 | k141_172_8 | -
L-2,3,4,5-tetrahydrodipicolinate N2-acetyltransferase | Acetyl-CoA + H2O + 2,3,4,5-Tetrahydrodipicolinate <=> Coenzyme A + N-Acetyl-L-2-amino-6-oxopimelate | cytosol | 2.3.1.-, 2.3.1.89 | k141_28_48 or k141_81_82 | -
E N-acetyl-L,L-diaminopimelate aminotransferase | L-Glutamate + N-Acetyl-L-2-amino-6-oxopimelate <=> 2-Oxoglutarate + N6-Acetyl-LL-2,6-diaminoheptanedioate | cytosol | 2.6.1.- | k141_129_23 | -
AACT | Acetyl-CoA + 2-Oxoglutarate + H2O + 2 H+ <=> Coenzyme A + 2 Hydroxybutane 1 2 4 tricarboxylate C7H7O7 | cytosol | - | k141_249_2 | -
HICITD | Homoisocitrate C7H7O7 + Nicotinamide adenine dinucleotide <=> 2 Oxoadipate + CO2 + 3 H+ + Nicotinamide adenine dinucleotide - reduced | cytosol | - | k141_249_2 | -